KBase model GCF_001700965.1: D-Glutamine and D-glutamate metabolism
Organism: Stenotrophomonas nitritireducens
3 reactions and 2 genes.
The model file names no subsystems; reactions are grouped by the subsystem or pathway that their identifiers have in BiGG, VMH, KEGG or MetaCyc, so a group may be only a fragment of its pathway.

1. UDP-N-acetylmuramate:L-alanine ligase (ADP-forming) (rxn02286_c0), EC 6.3.2.8
   ATP + L-Alanine + UDP-MurNAc -> ADP + Phosphate + H+ + UDP-N-acetylmuramoyl-L-alanine  (cytosol)
   Genes: BCV67_RS13215

2. UDP-N-acetylmuramoyl-L-alanine:D-glutamate ligase(ADP-forming) (rxn02008_c0), EC 6.3.2.9
   ATP + D-Glutamate + UDP-N-acetylmuramoyl-L-alanine -> ADP + Phosphate + H+ + UDP-N-acetylmuramoyl-L-alanyl-D-glutamate  (cytosol)
   Genes: BCV67_RS15530

3. glutamate racemase (rxn00193_c0), EC 5.1.1.3
   L-Glutamate -> D-Glutamate  (cytosol)